Aminosugar metabolism in Campylobacter ureolyticus RIGS 9880
Subsystem of AGORA2 Campylobacter ureolyticus RIGS 9880, a genome-scale metabolic model of Campylobacter ureolyticus RIGS 9880, version 2.01. It holds 5 reactions and 5 genes.

1. Glutamine-Fructose-6-Phosphate Transaminase (GF6PTA), EC 2.6.1.16
   D-Fructose 6-phosphate + L-glutamine -> D-Glucosamine 6-phosphate + L-glutamate  (cytosol)
   Genes: CUREO_RS05235

2. UDP-N-Acetylglucosamine Diphosphorylase (UAGDP), EC 2.7.7.23
   N-Acetyl-D-glucosamine 1-phosphate + H+ + UTP -> Diphosphate + UDP-N-acetyl-alpha-D-glucosamine(2-)  (cytosol)
   Genes: CUREO_RS03495 and CUREO_RS03495

3. UDP-N-Acetylglucosamine 4-Epimerase (UAG4E), EC 5.1.3.7
   UDP-N-acetyl-alpha-D-glucosamine(2-) <-> UDP-N-acetyl-D-galactosamine(2-)  (cytosol)
   Genes: CUREO_RS06880

4. UDP-N-acetylglucosamine acyltransferase (UAGAAT), EC 2.3.1.129
   (R)-3-Hydroxytetradecanoyl-[acyl-carrier protein] + UDP-N-acetyl-alpha-D-glucosamine(2-) <-> acyl carrier protein + UDP-3-O-(3-hydroxytetradecanoyl)-N-acetylglucosamine  (cytosol)
   Genes: CUREO_RS00415

5. UDP-N-acetylglucosamine 1-carboxyvinyltransferase (EC 2.5.1.7) (UAGCVT_r)
   Phosphoenolpyruvate + UDP-N-acetyl-alpha-D-glucosamine(2-) <-> phosphate + UDP-N-acetyl-3-O-(1-carboxyvinyl)-D-glucosamine  (cytosol)
   Genes: CUREO_RS03120